Pathway: Metabolic pathways - Paenisporosarcina antarctica (part 4 of 7)
KEGG pathway panc01100
Organism: Paenisporosarcina antarctica (Prokaryotes > Bacteria > Bacilli > Paenisporosarcina)
The steps and any description are KEGG's general ones. This genome's genes are matched to them by orthology.

## Cobalamin biosynthesis, cobyrinate a,c-diamide => cobalamin (module M00122, partly present)
Alternative to steps 3-4: Adenosyl cobyrinate hexaamide <=> Adenosyl cobinamide phosphate. Adenosyl cobyrinate hexaamide + D-1-Aminopropan-2-ol O-phosphate + ATP <=> Adenosyl cobinamide phosphate + ADP + Orthophosphate (R06529, EC 6.3.1.10). Catalysed by adenosylcobinamide-phosphate synthase: cobD.
(5) Adenosyl cobinamide phosphate <=> Adenosine-GDP-cobinamide. Adenosyl cobinamide phosphate + GTP <=> Adenosine-GDP-cobinamide + Diphosphate (R05222, EC 2.7.7.62). Catalysed by adenosylcobinamide kinase / adenosylcobinamide-phosphate guanylyltransferase: E2636_13650, E2636_13670.
(6) New starting compound: Dimethylbenzimidazole <=> N1-(5-Phospho-alpha-D-ribosyl)-5,6-dimethylbenzimidazole. Reaction R04148. No gene is listed for this step.
(7) N1-(5-Phospho-alpha-D-ribosyl)-5,6-dimethylbenzimidazole <=> alpha-Ribazole. N1-(5-Phospho-alpha-D-ribosyl)-5,6-dimethylbenzimidazole + H2O <=> alpha-Ribazole + Orthophosphate (R04594, EC 3.1.3.73). Catalysed by alpha-ribazole phosphatase: E2636_13655.
(8) Adenosine-GDP-cobinamide + alpha-Ribazole <=> Cobamide coenzyme. Cobamide coenzyme + GMP <=> Adenosine-GDP-cobinamide + alpha-Ribazole (R05223, EC 2.7.8.26). Catalysed by adenosylcobinamide-GDP ribazoletransferase: cobS (E2636_13660).

## Methionine biosynthesis, aspartate => homoserine => methionine (module M00017, partly present)
(1) L-Aspartate <=> 4-Phospho-L-aspartate. Reaction R00480 (E2636_06135, E2636_10645, E2636_15065), as in step 1 of module M00525.
(2) 4-Phospho-L-aspartate <=> L-Aspartate 4-semialdehyde. Reaction R02291 (E2636_09985), as in step 2 of module M00525.
(3) L-Aspartate 4-semialdehyde <=> L-Homoserine. Reaction R01773 (E2636_03490, E2636_15060, E2636_15840), as in step 3 of module M00018. Alternatively: Reaction R01775 (E2636_03490, E2636_15060, E2636_15840), as in step 3 of module M00018.
(4) L-Homoserine <=> O-Succinyl-L-homoserine. Succinyl-CoA + L-Homoserine <=> CoA + O-Succinyl-L-homoserine (R01777, EC 2.3.1.46). Catalysed by homoserine O-acetyltransferase/O-succinyltransferase: E2636_03505.
(5) O-Succinyl-L-homoserine <=> L-Cystathionine. O-Succinyl-L-homoserine + L-Cysteine <=> L-Cystathionine + Succinate (R03260, EC 2.5.1.48). Catalysed by cystathionine gamma-synthase: E2636_15850.
(6) From the product of step 3: L-Homoserine <=> O-Phospho-L-homoserine. Reaction R01771 (E2636_15050), as in step 4 of module M00018.
(7) O-Phospho-L-homoserine <=> L-Cystathionine. Reaction R13363. No gene is listed for this step.
(8) L-Cystathionine <=> L-Homocysteine. L-Cystathionine + H2O <=> L-Homocysteine + Ammonia + Pyruvate (R01286, EC 4.4.1.13). Catalysed by cysteine-S-conjugate beta-lyase: E2636_05230.
(9) L-Homocysteine <=> L-Methionine. Reaction R00946 or R04405. No gene is listed for this step.

## Pimeloyl-ACP biosynthesis, BioC-BioH pathway, malonyl-ACP => pimeloyl-ACP (module M00572, partly present)
(1) Malonyl-[acyl-carrier protein] <=> Malonyl-[acp] methyl ester. Reaction R09543. No gene is listed for this step.
(2) Malonyl-[acp] methyl ester <=> 3-Ketoglutaryl-[acp] methyl ester. Malonyl-[acp] methyl ester + Malonyl-[acyl-carrier protein] <=> 3-Ketoglutaryl-[acp] methyl ester + CO2 + Acyl-carrier protein (R10115, EC 2.3.1.179). Catalysed by 3-oxoacyl-[acyl-carrier-protein] synthase II: fabF.
(3) 3-Ketoglutaryl-[acp] methyl ester <=> 3-Hydroxyglutaryl-[acp] methyl ester. 3-Ketoglutaryl-[acp] methyl ester + NADPH + H+ <=> 3-Hydroxyglutaryl-[acp] methyl ester + NADP+ (R10116, EC 1.1.1.100). Catalysed by 3-oxoacyl-[acyl-carrier protein] reductase: E2636_01505, fabG, E2636_09930, E2636_16360.
(4) 3-Hydroxyglutaryl-[acp] methyl ester <=> Enoylglutaryl-[acp] methyl ester. 3-Hydroxyglutaryl-[acp] methyl ester <=> Enoylglutaryl-[acp] methyl ester + H2O (R10117, EC 4.2.1.59). Catalysed by 3-hydroxyacyl-[acyl-carrier-protein] dehydratase: fabZ.
(5) Enoylglutaryl-[acp] methyl ester <=> Glutaryl-[acp] methyl ester. Enoylglutaryl-[acp] methyl ester + NADPH + H+ <=> Glutaryl-[acp] methyl ester + NADP+ (R10118, EC 1.3.1.10). Catalysed by enoyl-[acyl-carrier protein] reductase I: fabI.
(6) Glutaryl-[acp] methyl ester <=> 3-Ketopimeloyl-[acp] methyl ester. Glutaryl-[acp] methyl ester + Malonyl-[acyl-carrier protein] <=> 3-Ketopimeloyl-[acp] methyl ester + CO2 + Acyl-carrier protein (R10119, EC 2.3.1.179). Catalysed by 3-oxoacyl-[acyl-carrier-protein] synthase II: fabF.
(7) 3-Ketopimeloyl-[acp] methyl ester <=> 3-Hydroxypimeloyl-[acp] methyl ester. 3-Ketopimeloyl-[acp] methyl ester + NADPH + H+ <=> 3-Hydroxypimeloyl-[acp] methyl ester + NADP+ (R10120, EC 1.1.1.100). Catalysed by 3-oxoacyl-[acyl-carrier protein] reductase: E2636_01505, fabG, E2636_09930, E2636_16360.
(8) 3-Hydroxypimeloyl-[acp] methyl ester <=> Enoylpimeloyl-[acp] methyl ester. 3-Hydroxypimeloyl-[acp] methyl ester <=> Enoylpimeloyl-[acp] methyl ester + H2O (R10121, EC 4.2.1.59). Catalysed by 3-hydroxyacyl-[acyl-carrier-protein] dehydratase: fabZ.
(9) Enoylpimeloyl-[acp] methyl ester <=> Pimeloyl-[acyl-carrier protein] methyl ester. Enoylpimeloyl-[acp] methyl ester + NADPH + H+ <=> Pimeloyl-[acyl-carrier protein] methyl ester + NADP+ (R10122, EC 1.3.1.10). Catalysed by enoyl-[acyl-carrier protein] reductase I: fabI.
(10) Pimeloyl-[acyl-carrier protein] methyl ester <=> Pimeloyl-[acyl-carrier protein]. Reaction R09725. No gene is listed for this step.

## Methylcitrate cycle (module M00982, partly present)
(1) Oxaloacetate + Propanoyl-CoA <=> 2-Methylcitrate. 2-Methylcitrate + CoA <=> Propanoyl-CoA + Oxaloacetate + H2O (R00931, EC 2.3.3.5). Catalysed by 2-methylcitrate synthase: citZ.
(2) 2-Methylcitrate <=> 2-Methyl-trans-aconitate. Reaction R11263. No gene is listed for this step.
(3) 2-Methyl-trans-aconitate <=> (Z)-But-2-ene-1,2,3-tricarboxylate (R11264, EC 5.3.3.-). Catalysed by 2-methylaconitate isomerase: E2636_16920.
(4) (Z)-But-2-ene-1,2,3-tricarboxylate <=> (2S,3R)-3-Hydroxybutane-1,2,3-tricarboxylate. (2S,3R)-3-Hydroxybutane-1,2,3-tricarboxylate <=> (Z)-But-2-ene-1,2,3-tricarboxylate + H2O (R04425, EC 4.2.1.99). Catalysed by aconitate hydratase A / 2-methylisocitrate dehydratase: acnA, E2636_17155.
(5) (2S,3R)-3-Hydroxybutane-1,2,3-tricarboxylate <=> Succinate. (2S,3R)-3-Hydroxybutane-1,2,3-tricarboxylate <=> Pyruvate + Succinate (R00409, EC 4.1.3.30). Catalysed by isocitrate/methylisocitrate lyase: aceA; methylisocitrate lyase: prpB (E2636_16925).
(6) Succinate <=> Fumarate. Reaction R02164 (sdhA, sdhB, E2636_06150), as in step 8 of module M00009.
(7) Fumarate <=> (S)-Malate. Reaction R01082 (E2636_03975, fumC), as in step 9 of module M00009.
(8) (S)-Malate <=> Oxaloacetate. Reaction R00342 (mdh), as in step 10 of module M00009. Alternatively: Reaction R00361 (E2636_17815), as in step 10 of module M00009.

## Leucine degradation, leucine => acetoacetate + acetyl-CoA (module M00036, partly present)
(1) L-Leucine <=> 4-Methyl-2-oxopentanoate. L-Leucine + 2-Oxoglutarate <=> 4-Methyl-2-oxopentanoate + L-Glutamate (R01090, EC 2.6.1.42). Catalysed by branched-chain amino acid aminotransferase: ilvE, E2636_17770.
(2) 4-Methyl-2-oxopentanoate + Enzyme N6-(lipoyl)lysine => [Dihydrolipoyllysine-residue (2-methylpropanoyl)transferase] S-(3-methylbutanoyl)dihydrolipoyllysine. 4-Methyl-2-oxopentanoate + Thiamin diphosphate <=> 3-Methyl-1-hydroxybutyl-ThPP + CO2 (R07601, EC 1.2.4.4). Catalysed by 2-oxoisovalerate dehydrogenase E1 component subunit alpha: E2636_07355, pdhA (E2636_08195); 2-oxoisovalerate dehydrogenase E1 component subunit beta: E2636_07360, E2636_08190. Then: 3-Methyl-1-hydroxybutyl-ThPP + Enzyme N6-(lipoyl)lysine <=> [Dihydrolipoyllysine-residue (2-methylpropanoyl)transferase] S-(3-methylbutanoyl)dihydrolipoyllysine + Thiamin diphosphate (R07602, EC 1.2.4.4). Catalysed by 2-oxoisovalerate dehydrogenase E1 component subunit alpha: E2636_07355, pdhA; 2-oxoisovalerate dehydrogenase E1 component subunit beta: E2636_07360, E2636_08190.
(3) [Dihydrolipoyllysine-residue (2-methylpropanoyl)transferase] S-(3-methylbutanoyl)dihydrolipoyllysine <=> 3-Methylbutanoyl-CoA + Enzyme N6-(dihydrolipoyl)lysine. 3-Methylbutanoyl-CoA + Enzyme N6-(dihydrolipoyl)lysine <=> CoA + [Dihydrolipoyllysine-residue (2-methylpropanoyl)transferase] S-(3-methylbutanoyl)dihydrolipoyllysine (R04097, EC 2.3.1.168). Catalysed by 2-oxoisovalerate dehydrogenase E2 component (dihydrolipoyl transacylase): E2636_07365, E2636_08185.
(4) Enzyme N6-(dihydrolipoyl)lysine <=> Enzyme N6-(lipoyl)lysine. Reaction R07618 (lpdA, E2636_08180), as in step 6 of module M00009.
(5) From the product of step 3: 3-Methylbutanoyl-CoA <=> 3-Methylcrotonyl-CoA. 3-Methylbutanoyl-CoA + FAD <=> 3-Methylcrotonyl-CoA + FADH2 (R04095, EC 1.3.8.7). Catalysed by acyl-CoA dehydrogenase: E2636_14230.
(6) 3-Methylcrotonyl-CoA <=> 3-Methylglutaconyl-CoA. Reaction R04138. No gene is listed for this step.
(7) 3-Methylglutaconyl-CoA <=> (S)-3-Hydroxy-3-methylglutaryl-CoA. Reaction R02085. No gene is listed for this step.
(8) (S)-3-Hydroxy-3-methylglutaryl-CoA <=> Acetoacetate. (S)-3-Hydroxy-3-methylglutaryl-CoA <=> Acetyl-CoA + Acetoacetate (R01360, EC 4.1.3.4). Catalysed by hydroxymethylglutaryl-CoA lyase: E2636_09710.

## Phenylacetate degradation, phenylaxetate => acetyl-CoA/succinyl-CoA (module M00878, partly present)
(1) Phenylacetic acid <=> Phenylacetyl-CoA. ATP + Phenylacetic acid + CoA <=> AMP + Diphosphate + Phenylacetyl-CoA (R02539, EC 6.2.1.30). Catalysed by phenylacetate-CoA ligase: E2636_08320.
(2) Phenylacetyl-CoA <=> 2-(1,2-Epoxy-1,2-dihydrophenyl)acetyl-CoA. Phenylacetyl-CoA + Oxygen + NADPH + H+ <=> 2-(1,2-Epoxy-1,2-dihydrophenyl)acetyl-CoA + H2O + NADP+ (R09838, EC 1.14.13.149). Catalysed by ring-1,2-phenylacetyl-CoA epoxidase subunit PaaA: paaG (E2636_08275); ring-1,2-phenylacetyl-CoA epoxidase subunit PaaB: paaH (E2636_08270); ring-1,2-phenylacetyl-CoA epoxidase subunit PaaC: paaI (E2636_08265); ring-1,2-phenylacetyl-CoA epoxidase subunit PaaD: paaJ (E2636_08260).
(3) 2-(1,2-Epoxy-1,2-dihydrophenyl)acetyl-CoA <=> 2-Oxepin-2(3H)-ylideneacetyl-CoA (R09837, EC 5.3.3.18). Catalysed by 2-(1,2-epoxy-1,2-dihydrophenyl)acetyl-CoA isomerase: E2636_04410, E2636_08245.
(4) 2-Oxepin-2(3H)-ylideneacetyl-CoA <=> 3-Oxo-5,6-dehydrosuberyl-CoA semialdehyde. Reaction R09836. No gene is listed for this step.
(5) 3-Oxo-5,6-dehydrosuberyl-CoA semialdehyde <=> 3-Oxo-5,6-dehydrosuberyl-CoA. Reaction R09820. No gene is listed for this step.
(6) 3-Oxo-5,6-dehydrosuberyl-CoA <=> 5-Carboxy-2-pentenoyl-CoA. 3-Oxo-5,6-dehydrosuberyl-CoA + CoA <=> 5-Carboxy-2-pentenoyl-CoA + Acetyl-CoA (R09839, EC 2.3.1.223). Catalysed by 2-(1,2-epoxy-1,2-dihydrophenyl)acetyl-CoA isomerase: E2636_04410, E2636_08245.
(7) 5-Carboxy-2-pentenoyl-CoA <=> (3S)-3-Hydroxyadipyl-CoA. 5-Carboxy-2-pentenoyl-CoA + H2O <=> (3S)-3-Hydroxyadipyl-CoA (R06942, EC 4.2.1.17). Catalysed by enoyl-CoA hydratase: E2636_08250.
(8) (3S)-3-Hydroxyadipyl-CoA <=> 3-Oxoadipyl-CoA. (3S)-3-Hydroxyadipyl-CoA + NAD+ <=> 3-Oxoadipyl-CoA + NADH + H+ (R06941, EC 1.1.1.157). Catalysed by 3-hydroxybutyryl-CoA dehydrogenase: E2636_08235, E2636_13615.
(9) 3-Oxoadipyl-CoA <=> Succinyl-CoA. Succinyl-CoA + Acetyl-CoA <=> CoA + 3-Oxoadipyl-CoA (R00829, EC 2.3.1.16). Catalysed by acetyl-CoA acyltransferase: E2636_04975, E2636_14240.

## Thiamine biosynthesis, prokaryotes, AIR (+ DXP/glycine) => TMP/TPP (module M00895, partly present)
(1) Sulfur-carrier protein <=> Adenylyl-[sulfur-carrier protein]. Sulfur-carrier protein + ATP <=> Adenylyl-[sulfur-carrier protein] + Diphosphate (R07459, EC 2.7.7.73). Catalysed by sulfur carrier protein ThiS adenylyltransferase: E2636_03685.
(2) Adenylyl-[sulfur-carrier protein] <=> Thiocarboxy-[sulfur-carrier protein]. [Enzyme]-S-sulfanylcysteine + Adenylyl-[sulfur-carrier protein] + Reduced acceptor <=> AMP + Thiocarboxy-[sulfur-carrier protein] + [Enzyme]-cysteine + Acceptor (R07461, EC 2.8.1.4). Catalysed by tRNA uracil 4-sulfurtransferase: thiI (E2636_05760).
(3) New starting compound: Glycine <=> Iminoglycine. Glycine + Oxygen <=> Iminoglycine + Hydrogen peroxide (R07463, EC 1.4.3.19). Catalysed by glycine oxidase: thiO (E2636_03670).
(4) 1-Deoxy-D-xylulose 5-phosphate + Iminoglycine + Thiocarboxy-[sulfur-carrier protein] <=> 2-[(2R,5Z)-2-Carboxy-4-methylthiazol-5(2H)-ylidene]ethyl phosphate. 1-Deoxy-D-xylulose 5-phosphate + Iminoglycine + Thiocarboxy-[sulfur-carrier protein] <=> 2-[(2R,5Z)-2-Carboxy-4-methylthiazol-5(2H)-ylidene]ethyl phosphate + Sulfur-carrier protein + 2 H2O (R10247, EC 2.8.1.10). Catalysed by thiazole synthase: E2636_03680.
(5) 2-[(2R,5Z)-2-Carboxy-4-methylthiazol-5(2H)-ylidene]ethyl phosphate <=> 2-(2-Carboxy-4-methylthiazol-5-yl)ethyl phosphate (R09977, EC 5.3.99.10). Catalysed by thiazole tautomerase (transcriptional regulator TenI): tenI (E2636_03665).
(6) New starting compound: Aminoimidazole ribotide <=> 4-Amino-2-methyl-5-(phosphooxymethyl)pyrimidine. Reaction R03472. No gene is listed for this step.
(7) 4-Amino-2-methyl-5-(phosphooxymethyl)pyrimidine <=> 4-Amino-5-hydroxymethyl-2-methylpyrimidine diphosphate. Reaction R04509 (thiD), as in step 3 of module M00899.
(8) 4-Amino-5-hydroxymethyl-2-methylpyrimidine diphosphate + 2-(2-Carboxy-4-methylthiazol-5-yl)ethyl phosphate <=> Thiamin monophosphate. 4-Amino-5-hydroxymethyl-2-methylpyrimidine diphosphate + 2-(2-Carboxy-4-methylthiazol-5-yl)ethyl phosphate <=> Thiamin monophosphate + Diphosphate + CO2 (R10712, EC 2.5.1.3). Catalysed by thiamine-phosphate pyrophosphorylase: E2636_03170.
(9) Thiamin monophosphate <=> Thiamin diphosphate. Reaction R00617. No gene is listed for this step.

## De novo pyrimidine biosynthesis, glutamine (+ PRPP) => UMP (module M00051, partly present)
(1) L-Glutamine <=> Carbamoyl phosphate. 2 ATP + L-Glutamine + HCO3- + H2O <=> 2 ADP + Orthophosphate + L-Glutamate + Carbamoyl phosphate (R00575, EC 6.3.5.5). Catalysed by carbamoyl-phosphate synthase large subunit: carB (E2636_10385), E2636_13045; carbamoyl-phosphate synthase small subunit: carA (E2636_10390).
(2) Carbamoyl phosphate <=> N-Carbamoyl-L-aspartate. Carbamoyl phosphate + L-Aspartate <=> Orthophosphate + N-Carbamoyl-L-aspartate (R01397, EC 2.1.3.2). Catalysed by aspartate carbamoyltransferase catalytic subunit: E2636_10400.
(3) N-Carbamoyl-L-aspartate <=> (S)-Dihydroorotate. (S)-Dihydroorotate + H2O <=> N-Carbamoyl-L-aspartate (R01993, EC 3.5.2.3). Catalysed by dihydroorotase: E2636_10395.
(4) (S)-Dihydroorotate <=> Orotate. (S)-Dihydroorotate + NAD+ <=> Orotate + H+ + NADH (R01869, EC 1.3.1.14). Catalysed by dihydroorotate dehydrogenase electron transfer subunit: E2636_10380; dihydroorotate dehydrogenase (NAD+) catalytic subunit: E2636_10375.
(5) Orotate + 5-Phospho-alpha-D-ribose 1-diphosphate <=> Orotidine 5'-phosphate. Orotidine 5'-phosphate + Diphosphate <=> Orotate + 5-Phospho-alpha-D-ribose 1-diphosphate (R01870, EC 2.4.2.10). Catalysed by orotate phosphoribosyltransferase: E2636_10365.
(6) Orotidine 5'-phosphate <=> UMP. Orotidine 5'-phosphate <=> UMP + CO2 (R00965, EC 4.1.1.23). Catalysed by orotidine-5'-phosphate decarboxylase: pyrF (E2636_10370).

## NAD biosynthesis, tryptophan => quinolinate => NAD (module M00912, partly present)
(1) L-Tryptophan <=> L-Formylkynurenine. L-Tryptophan + Oxygen <=> L-Formylkynurenine (R00678, EC 1.13.11.11). Catalysed by tryptophan 2,3-dioxygenase: kynA (E2636_14010).
(2) L-Formylkynurenine <=> L-Kynurenine. L-Formylkynurenine + H2O <=> Formate + L-Kynurenine (R01959, EC 3.5.1.9). Catalysed by arylformamidase: kynB (E2636_04345).
(3) L-Kynurenine <=> 3-Hydroxy-L-kynurenine. Reaction R01960. No gene is listed for this step.
(4) 3-Hydroxy-L-kynurenine <=> 3-Hydroxyanthranilate. 3-Hydroxy-L-kynurenine + H2O <=> 3-Hydroxyanthranilate + L-Alanine (R02668, EC 3.7.1.3). Catalysed by kynureninase: kynU (E2636_04340).
(5) 3-Hydroxyanthranilate <=> 2-Amino-3-carboxymuconate semialdehyde. Reaction R02665. No gene is listed for this step.
(6) 2-Amino-3-carboxymuconate semialdehyde <=> Quinolinate. Quinolinate + H2O <=> 2-Amino-3-carboxymuconate semialdehyde (R04293). Non-enzymatic.
(7) Quinolinate <=> Nicotinate D-ribonucleotide. Reaction R03348 (nadC), as in step 3 of module M00115.
(8) Nicotinate D-ribonucleotide <=> Deamino-NAD+. Reaction R03005 (E2636_06780), as in step 4 of module M00115.
(9) Deamino-NAD+ <=> NAD+. Reaction R00189 (nadE), as in step 5 of module M00115.

## Semi-phosphorylative Entner-Doudoroff pathway, gluconate => glycerate-3P (module M00308, partly present)
(1) D-Gluconic acid <=> 2-Dehydro-3-deoxy-D-gluconate. Reaction R01538. No gene is listed for this step.
(2) 2-Dehydro-3-deoxy-D-gluconate <=> 2-Dehydro-3-deoxy-6-phospho-D-gluconate. ATP + 2-Dehydro-3-deoxy-D-gluconate <=> ADP + 2-Dehydro-3-deoxy-6-phospho-D-gluconate (R01541, EC 2.7.1.45). Catalysed by 2-dehydro-3-deoxygluconokinase: E2636_12215, E2636_15630, E2636_16340.
(3) 2-Dehydro-3-deoxy-6-phospho-D-gluconate <=> D-Glyceraldehyde 3-phosphate + Pyruvate (R05605, EC 4.1.2.14). Catalysed by 2-dehydro-3-deoxyphosphogluconate aldolase / (4S)-4-hydroxy-2-oxoglutarate aldolase: E2636_12210, eda (E2636_15625), E2636_16335.
(4) D-Glyceraldehyde 3-phosphate <=> 3-Phospho-D-glyceroyl phosphate. Reaction R01061 (gap, E2636_05945), as in step 6 of module M00001. Alternatively: Reaction R01063 (E2636_05945), as in step 6 of module M00001.
(5) 3-Phospho-D-glyceroyl phosphate <=> 3-Phospho-D-glycerate. Reaction R01512 (E2636_04855), as in step 7 of module M00001.

## Pyrimidine deoxyribonucleotide biosynthesis, UDP => dTTP (module M00938, partly present)
(1) UDP <=> dUDP. Reaction R02018 (E2636_07200, E2636_14180, E2636_14175), as in step 7 of module M00053.
(2) dUDP <=> dUTP. Reaction R02331 (E2636_09425), as in step 8 of module M00053.
(3) dUTP <=> dUMP. Reaction R02100. No gene is listed for this step.
(4) dUMP <=> dTMP. dUMP + 5,10-Methylenetetrahydrofolate <=> Dihydrofolate + dTMP (R02101, EC 2.1.1.45). Catalysed by thymidylate synthase: E2636_08600.
(5) dTMP <=> dTDP. ATP + dTMP <=> ADP + dTDP (R02094, EC 2.7.4.9). Catalysed by dTMP kinase: E2636_18220.
(6) dTDP <=> dTTP. ATP + dTDP <=> ADP + dTTP (R02093, EC 2.7.4.6). Catalysed by nucleoside-diphosphate kinase: E2636_09425.

## Glucuronate degradation, glucuronate => pyruvate + glyceraldehyde-3P (module M00061, partly present)
(1) D-Glucuronate <=> D-Fructuronate (R01482, EC 5.3.1.12). Catalysed by glucuronate isomerase: uxaC (E2636_16355).
(2) D-Fructuronate <=> D-Mannonate. Reaction R02454. No gene is listed for this step.
(3) D-Mannonate <=> 2-Dehydro-3-deoxy-D-gluconate. D-Mannonate <=> 2-Dehydro-3-deoxy-D-gluconate + H2O (R05606, EC 4.2.1.8). Catalysed by mannonate dehydratase: uxuA (E2636_16350).
(4) 2-Dehydro-3-deoxy-D-gluconate <=> 2-Dehydro-3-deoxy-6-phospho-D-gluconate. Reaction R01541 (E2636_12215, E2636_15630, E2636_16340), as in step 2 of module M00308.
(5) 2-Dehydro-3-deoxy-6-phospho-D-gluconate <=> Pyruvate + D-Glyceraldehyde 3-phosphate. Reaction R05605 (E2636_12210, eda, E2636_16335), as in step 3 of module M00308.

## Homoprotocatechuate degradation, homoprotocatechuate => 2-oxohept-3-enedioate (module M00533, partly present)
(1) 3,4-Dihydroxyphenylacetate <=> 2-Hydroxy-5-carboxymethylmuconate semialdehyde. Reaction R03303. No gene is listed for this step.
(2) 2-Hydroxy-5-carboxymethylmuconate semialdehyde <=> 5-Carboxymethyl-2-hydroxymuconate. 2-Hydroxy-5-carboxymethylmuconate semialdehyde + NAD+ + H2O <=> 5-Carboxymethyl-2-hydroxymuconate + NADH + H+ (R04418, EC 1.2.1.60). Catalysed by 5-carboxymethyl-2-hydroxymuconic-semialdehyde dehydrogenase: hpaE (E2636_17245).
(3) 5-Carboxymethyl-2-hydroxymuconate <=> 5-Carboxy-2-oxohept-3-enedioate (R04379, EC 5.3.3.10). Catalysed by 5-carboxymethyl-2-hydroxymuconate isomerase: E2636_17200.
(4) 5-Carboxy-2-oxohept-3-enedioate <=> 2-Hydroxyhepta-2,4-dienedioate. 5-Carboxy-2-oxohept-3-enedioate <=> 2-Hydroxyhepta-2,4-dienedioate + CO2 (R04380, EC 4.1.1.68). Catalysed by 5-oxopent-3-ene-1,2,5-tricarboxylate decarboxylase / 2-hydroxyhepta-2,4-diene-1,7-dioate isomerase: E2636_17190, E2636_17195.
(5) 2-Hydroxyhepta-2,4-dienedioate <=> 2-Oxohept-3-enedioate. 2-Oxohept-3-enedioate <=> 2-Hydroxyhepta-2,4-dienedioate (R04134, EC 5.3.3.-). Catalysed by 5-oxopent-3-ene-1,2,5-tricarboxylate decarboxylase / 2-hydroxyhepta-2,4-diene-1,7-dioate isomerase: E2636_17190, E2636_17195.

## Galacturonate degradation, bacteria, galacturonate => pyruvate + glyceraldehyde-3P (module M00631, partly present)
(1) D-Galacturonate <=> D-Tagaturonate (R01983, EC 5.3.1.12). Catalysed by glucuronate isomerase: uxaC.
(2) D-Tagaturonate <=> D-Altronate. Reaction R02555. No gene is listed for this step.
(3) D-Altronate <=> 2-Dehydro-3-deoxy-D-gluconate. D-Altronate <=> 2-Dehydro-3-deoxy-D-gluconate + H2O (R01540, EC 4.2.1.7). Catalysed by altronate dehydratase small subunit: E2636_15555; altronate dehydratase large subunit: E2636_15550.
(4) 2-Dehydro-3-deoxy-D-gluconate <=> 2-Dehydro-3-deoxy-6-phospho-D-gluconate. Reaction R01541 (E2636_12215, E2636_15630, E2636_16340), as in step 2 of module M00308.
(5) 2-Dehydro-3-deoxy-6-phospho-D-gluconate <=> Pyruvate + D-Glyceraldehyde 3-phosphate. Reaction R05605 (E2636_12210, eda, E2636_16335), as in step 3 of module M00308.

## Adenine ribonucleotide degradation, AMP => Urate (module M00958, partly present)
(1) AMP <=> IMP. Reaction R00181. No gene is listed for this step.
(2) IMP <=> Inosine. IMP + H2O <=> Inosine + Orthophosphate (R01126, EC 3.1.3.5). Catalysed by 5'/3'-nucleotidase: surE (E2636_16250).
(3) From the substrate of step 1: AMP <=> Adenosine. AMP + H2O <=> Adenosine + Orthophosphate (R00183, EC 3.1.3.5). Catalysed by 5'/3'-nucleotidase: surE.
(4) Adenosine <=> Inosine. Adenosine + H2O <=> Inosine + Ammonia (R01560, EC 3.5.4.4). Catalysed by purine-nucleoside/S-methyl-5'-thioadenosine phosphorylase / adenosine deaminase: pgeF.
(5) Inosine <=> Hypoxanthine. Inosine + Orthophosphate <=> Hypoxanthine + alpha-D-Ribose 1-phosphate (R01863, EC 2.4.2.1). Catalysed by purine-nucleoside phosphorylase: deoD (E2636_08565); purine-nucleoside/S-methyl-5'-thioadenosine phosphorylase / adenosine deaminase: pgeF.
(6) Hypoxanthine <=> Xanthine. Reaction R01768 or R01769. No gene is listed for this step.
(7) Xanthine <=> Urate. Reaction R02103 or R02107. No gene is listed for this step.

## Phenylalanine biosynthesis, chorismate => phenylpyruvate => phenylalanine (module M00024, partly present)
(1) Chorismate <=> Prephenate (R01715, EC 5.4.99.5). Catalysed by chorismate mutase: aroH (E2636_09410); chorismate mutase: E2636_06490; 3-deoxy-7-phosphoheptulonate synthase / chorismate mutase: aroF.
(2) Prephenate <=> Phenylpyruvate. Prephenate <=> Phenylpyruvate + H2O + CO2 (R01373, EC 4.2.1.51). Catalysed by prephenate dehydratase: pheA (E2636_06495).
(3) Phenylpyruvate <=> L-Phenylalanine. L-Phenylalanine + 2-Oxoglutarate <=> Phenylpyruvate + L-Glutamate (R00694, EC 2.6.1.1, 2.6.1.9). Catalysed by aspartate aminotransferase: E2636_09255; histidinol-phosphate aminotransferase: E2636_09405.

## Tyrosine biosynthesis, chorismate => HPP => tyrosine (module M00025, partly present)
(1) Chorismate <=> Prephenate. Reaction R01715 (aroH, E2636_06490, aroF), as in step 1 of module M00024.
(2) Prephenate <=> 3-(4-Hydroxyphenyl)pyruvate. Prephenate + NAD+ <=> 3-(4-Hydroxyphenyl)pyruvate + CO2 + NADH + H+ (R01728, EC 1.3.1.12). Catalysed by prephenate dehydrogenase: E2636_09400.
(3) 3-(4-Hydroxyphenyl)pyruvate <=> L-Tyrosine. L-Tyrosine + 2-Oxoglutarate <=> 3-(4-Hydroxyphenyl)pyruvate + L-Glutamate (R00734, EC 2.6.1.1, 2.6.1.9). Catalysed by aspartate aminotransferase: E2636_09255; histidinol-phosphate aminotransferase: E2636_09405.

## GABA (gamma-Aminobutyrate) shunt (module M00027, partly present)
(1) L-Glutamate <=> 4-Aminobutanoate. Reaction R00261. No gene is listed for this step.
(2) 4-Aminobutanoate <=> Succinate semialdehyde. 4-Aminobutanoate + 2-Oxoglutarate <=> Succinate semialdehyde + L-Glutamate (R01648, EC 2.6.1.19). Catalysed by 4-aminobutyrate aminotransferase: E2636_14435.
(3) Succinate semialdehyde <=> Succinate. Succinate semialdehyde + NAD+ + H2O <=> Succinate + NADH + H+ (R00713, EC 1.2.1.16). Catalysed by succinate-semialdehyde dehydrogenase / glutarate-semialdehyde dehydrogenase: E2636_09155. Alternatively: Succinate semialdehyde + NADP+ + H2O <=> Succinate + NADPH + H+ (R00714, EC 1.2.1.16, 1.2.1.79). Catalysed by succinate-semialdehyde dehydrogenase / glutarate-semialdehyde dehydrogenase: E2636_09155.

## Propanoyl-CoA metabolism, propanoyl-CoA => succinyl-CoA (module M00741, partly present)
(1) Propanoyl-CoA <=> (S)-Methylmalonyl-CoA. ATP + Propanoyl-CoA + HCO3- <=> ADP + Orthophosphate + (S)-Methylmalonyl-CoA (R01859, EC 6.4.1.3). Catalysed by propionyl-CoA carboxylase beta subunit: E2636_07400.
(2) (S)-Methylmalonyl-CoA <=> (R)-Methylmalonyl-CoA. (R)-Methylmalonyl-CoA <=> (S)-Methylmalonyl-CoA (R02765, EC 5.1.99.1). Catalysed by methylmalonyl-CoA/ethylmalonyl-CoA epimerase: mce (E2636_07395), E2636_09005.
(3) (R)-Methylmalonyl-CoA <=> Succinyl-CoA (R00833, EC 5.4.99.2). Catalysed by methylmalonyl-CoA mutase: E2636_07370, scpA (E2636_07375).

## Isoleucine biosynthesis, pyruvate => 2-oxobutanoate (module M00535, partly present)
(1) Pyruvate <=> (R)-2-Methylmalate. Reaction R07399. No gene is listed for this step.
(2) (R)-2-Methylmalate <=> 2-Methylmaleate. (R)-2-Methylmalate <=> 2-Methylmaleate + H2O (R03896, EC 4.2.1.35). Catalysed by 3-isopropylmalate/(R)-2-methylmalate dehydratase large subunit: leuC; 3-isopropylmalate/(R)-2-methylmalate dehydratase small subunit: leuD.
(3) 2-Methylmaleate <=> D-erythro-3-Methylmalate. 2-Methylmaleate + H2O <=> D-erythro-3-Methylmalate (R03898, EC 4.2.1.35). Catalysed by 3-isopropylmalate/(R)-2-methylmalate dehydratase large subunit: leuC; 3-isopropylmalate/(R)-2-methylmalate dehydratase small subunit: leuD.
(4) D-erythro-3-Methylmalate <=> 2-Oxobutanoate. 2-Oxobutanoate + CO2 + NADH + H+ <=> D-erythro-3-Methylmalate + NAD+ (R00994, EC 1.1.1.85). Catalysed by 3-isopropylmalate dehydrogenase: leuB.

## Staphyloferrin A biosynthesis, L-ornithine => staphyloferrin A (module M00876, partly present)
(1) L-Ornithine <=> D-Ornithine (R00672, EC 5.1.1.10). Catalysed by amino-acid racemase: E2636_02755.
(2) D-Ornithine + Citrate <=> N5-Citryl-D-ornithine. D-Ornithine + Citrate + ATP <=> N5-Citryl-D-ornithine + AMP + Diphosphate (R12353, EC 6.3.2.58). Catalysed by D-ornithine---citrate ligase: E2636_16085.
(3) N5-Citryl-D-ornithine + Citrate <=> Staphyloferrin A. N5-Citryl-D-ornithine + Citrate + ATP <=> Staphyloferrin A + AMP + Diphosphate (R12354, EC 6.3.2.57). Catalysed by staphyloferrin A synthase: E2636_16090.

## Serine biosynthesis, glycerate-3P => serine (module M00020, partly present)
(1) 3-Phospho-D-glycerate <=> 3-Phosphonooxypyruvate. 3-Phospho-D-glycerate + NAD+ <=> 3-Phosphonooxypyruvate + NADH + H+ (R01513, EC 1.1.1.95). Catalysed by D-3-phosphoglycerate dehydrogenase / 2-oxoglutarate reductase: E2636_01605, E2636_15610.
(2) 3-Phosphonooxypyruvate <=> O-Phospho-L-serine. Reaction R04173. No gene is listed for this step.
(3) O-Phospho-L-serine <=> L-Serine. O-Phospho-L-serine + H2O <=> L-Serine + Orthophosphate (R00582, EC 3.1.3.3). Catalysed by phosphoserine phosphatase: E2636_01610.

## Dissimilatory nitrate reduction, nitrate => ammonia (module M00530, partly present)
(1) Nitrate <=> Nitrite. Nitrite + Acceptor + H2O <=> Nitrate + Reduced acceptor (R00798, EC 1.7.99.-). Catalysed by nitrate reductase / nitrite oxidoreductase, alpha subunit: E2636_08085; nitrate reductase / nitrite oxidoreductase, beta subunit: narH (E2636_08080); nitrate reductase gamma subunit: narI (E2636_08070). Alternatively: Nitrate + Hydroquinone <=> Nitrite + Quinone + H2O (R09497, EC 1.7.5.1). Catalysed by nitrate reductase / nitrite oxidoreductase, alpha subunit: E2636_08085; nitrate reductase / nitrite oxidoreductase, beta subunit: narH; nitrate reductase gamma subunit: narI.
(2) Nitrite <=> Ammonia. Reaction R00787 or R05712. No gene is listed for this step.

## Guanine ribonucleotide degradation, GMP => Urate (module M00959, partly present)
(1) GMP <=> Guanosine. GMP + H2O <=> Guanosine + Orthophosphate (R01227, EC 3.1.3.5). Catalysed by 5'/3'-nucleotidase: surE.
(2) Guanosine <=> Guanine. Guanosine + Orthophosphate <=> Guanine + alpha-D-Ribose 1-phosphate (R02147, EC 2.4.2.1). Catalysed by purine-nucleoside phosphorylase: deoD; purine-nucleoside/S-methyl-5'-thioadenosine phosphorylase / adenosine deaminase: pgeF.
(3) Guanine <=> Xanthine. Reaction R01676. No gene is listed for this step.
(4) Xanthine <=> Urate. Reaction R02103 or R02107. No gene is listed for this step.

## Further reactions
(25R)-3alpha,7alpha,12alpha-Trihydroxy-5beta-cholestan-26-oyl-CoA <=> (25S)-3alpha,7alpha,12alpha-Trihydroxy-5beta-cholestan-26-oyl-CoA (R08734, EC 5.1.99.4). Catalysed by alpha-methylacyl-CoA racemase: E2636_13865.
(25R)-3alpha,7alpha-Dihydroxy-5beta-cholestanoyl-CoA <=> (25S)-3alpha,7alpha-Dihydroxy-5beta-cholestanoyl-CoA (R08739, EC 5.1.99.4). Catalysed by alpha-methylacyl-CoA racemase: E2636_13865.
3-Hydroxypropionyl-CoA <=> Propenoyl-CoA. 3-Hydroxypropionyl-CoA <=> Propenoyl-CoA + H2O (R03045, EC 4.2.1.17). Catalysed by enoyl-CoA hydratase: E2636_08250.
trans,trans-Farnesyl diphosphate <=> Presqualene diphosphate. 2 trans,trans-Farnesyl diphosphate <=> Diphosphate + Presqualene diphosphate (R00702, EC 2.5.1.21). Catalysed by farnesyl-diphosphate farnesyltransferase: E2636_14775.
Presqualene diphosphate <=> Squalene. Presqualene diphosphate + NADPH + H+ <=> Diphosphate + Squalene + NADP+ (R02872, EC 2.5.1.21). Catalysed by farnesyl-diphosphate farnesyltransferase: E2636_14775.
Catechol <=> 2-Hydroxymuconate semialdehyde. Catechol + Oxygen <=> 2-Hydroxymuconate semialdehyde (R00816, EC 1.13.11.2). Catalysed by catechol 2,3-dioxygenase: E2636_14660.
2-Hydroxymuconate <=> gamma-Oxalocrotonate (R03966, EC 5.3.2.6). Catalysed by 4-oxalocrotonate tautomerase: E2636_01475, E2636_13745.
Acetaldehyde <=> Acetyl-CoA. Acetaldehyde + CoA + NAD+ <=> Acetyl-CoA + NADH + H+ (R00228, EC 1.2.1.10). Catalysed by acetaldehyde dehydrogenase (acetylating): E2636_15975.
4-Methylcatechol <=> 2-Hydroxy-5-methyl-cis,cis-muconic semialdehyde. 4-Methylcatechol + Oxygen <=> 2-Hydroxy-5-methyl-cis,cis-muconic semialdehyde (R05295, EC 1.13.11.2). Catalysed by catechol 2,3-dioxygenase: E2636_14660.
2-Hydroxy-5-methyl-cis,cis-muconate <=> 2-Oxo-5-methyl-cis-muconate (R05389, EC 5.3.2.6). Catalysed by 4-oxalocrotonate tautomerase: E2636_01475, E2636_13745.
3-Oxo-OPC8-CoA <=> OPC6-CoA. OPC6-CoA + Acetyl-CoA <=> CoA + 3-Oxo-OPC8-CoA (R07891, EC 2.3.1.16). Catalysed by acetyl-CoA acyltransferase: E2636_04975, E2636_14240.
3-Oxo-OPC6-CoA <=> OPC4-CoA. OPC4-CoA + Acetyl-CoA <=> CoA + 3-Oxo-OPC6-CoA (R07895, EC 2.3.1.16). Catalysed by acetyl-CoA acyltransferase: E2636_04975, E2636_14240.
3-Oxo-OPC4-CoA <=> (+)-7-Isojasmonic acid CoA. (+)-7-Isojasmonic acid CoA + Acetyl-CoA <=> CoA + 3-Oxo-OPC4-CoA (R07899, EC 2.3.1.16). Catalysed by acetyl-CoA acyltransferase: E2636_04975, E2636_14240.
Pyruvate <=> Oxaloacetate. ATP + Pyruvate + HCO3- <=> ADP + Orthophosphate + Oxaloacetate (R00344, EC 6.4.1.1). Catalysed by pyruvate carboxylase: pyc (E2636_10705).
Acetoacetyl-CoA <=> (R)-3-Hydroxybutanoyl-CoA. (R)-3-Hydroxybutanoyl-CoA + NADP+ <=> Acetoacetyl-CoA + NADPH + H+ (R01977, EC 1.1.1.36). Catalysed by acetoacetyl-CoA reductase: fabG (E2636_08790).
(R)-3-Hydroxybutanoyl-CoA <=> Crotonoyl-CoA. (R)-3-Hydroxybutanoyl-CoA <=> Crotonoyl-CoA + H2O (R03027, EC 4.2.1.55). Catalysed by 3-hydroxybutyryl-CoA dehydratase: E2636_08810.
(2S)-Ethylmalonyl-CoA <=> (2R)-Ethylmalonyl-CoA (R09979, EC 5.1.99.1). Catalysed by methylmalonyl-CoA/ethylmalonyl-CoA epimerase: mce, E2636_09005.
2-Oxoglutarate <=> L-Glutamate. L-Glutamate + NADP+ + H2O <=> 2-Oxoglutarate + Ammonia + NADPH + H+ (R00248, EC 1.4.1.13, 1.4.1.3). Catalysed by glutamate dehydrogenase (NAD(P)+): E2636_14840; glutamate synthase (NADPH) large chain: gltB (E2636_17115); glutamate synthase (NADPH) small chain: E2636_17110.
D-Erythrose 4-phosphate + Glycerone phosphate <=> Sedoheptulose 1,7-bisphosphate. Sedoheptulose 1,7-bisphosphate <=> Glycerone phosphate + D-Erythrose 4-phosphate (R01829, EC 4.1.2.13). Catalysed by fructose-bisphosphate aldolase, class I: E2636_02840; fructose-bisphosphate aldolase, class II: E2636_13565.
(5S,6S)-6-Amino-5-hydroxycyclohexa-1,3-diene-1-carboxylate <=> (1R,6S)-6-Amino-5-oxocyclohex-2-ene-1-carboxylate (R09707, EC 5.3.3.17). Catalysed by trans-2,3-dihydro-3-hydroxyanthranilate isomerase: E2636_16655.
